One subsystem of SRR9220398.asm1 (Gibbons-Lab/2021_microbiome_course_data), a genome-scale metabolic model of an organism or community that the file does not name: 22 reactions.
The model file names no subsystems; reactions are grouped by the subsystem or pathway that their identifiers have in BiGG, VMH, KEGG or MetaCyc, so a group may be only a fragment of its pathway.

1. 1,4-alpha-D-glucan transport via diffusion (extracellular to periplasm) irreversible, EC 2.4.1.161
   1,4-alpha-D-glucan [extracellular space] → 1,4-alpha-D-glucan [periplasm]

2. 2 5 diketo D gluconate transport via diffusion  extracellular to periplasm
   2,5-diketo-D-gluconate [extracellular space] ⇌ 2,5-diketo-D-gluconate [periplasm]

3. Ketogluconate transport via diffusion  extracellular to periplasm
   2-Dehydro-D-gluconate [extracellular space] ⇌ 2-Dehydro-D-gluconate [periplasm]

4. 3-methylbutanoic acid transport via diffusion (extracellular to periplasm)
   3-Methylbutanoic acid [extracellular space] ⇌ 3-Methylbutanoic acid [periplasm]

5. Protocatechuate outher membrane transport
   3,4-Dihydroxybenzoate [extracellular space] ⇌ 3,4-Dihydroxybenzoate [periplasm]

6. P-aminobenzoyl glutamate transport via diffusion (extracellular to periplasm)
   4-aminobenzoyl-glutamate [extracellular space] ⇌ 4-aminobenzoyl-glutamate [periplasm]

7. 4-Hydroxybenzoate transport (extracellular)
   4-Hydroxybenzoate [extracellular space] ⇌ 4-Hydroxybenzoate [periplasm]

8. 4 Oxopentanoate transport via diffusion
   4 Oxopentanoate [extracellular space] ⇌ 4 Oxopentanoate [periplasm]

9. D amino valeric acid transport via diffusion  extracellular to periplasm
   5-Aminopentanoate [extracellular space] ⇌ 5-Aminopentanoate [periplasm]

10. Adenosine transport via diffusion (extracellular to periplasm)
   Adenosine [extracellular space] ⇌ Adenosine [periplasm]

11. Deoxyadenosine transport via diffusion (extracellular to periplasm)
   Deoxyadenosine [extracellular space] ⇌ Deoxyadenosine [periplasm]

12. Deoxycytidine transport via diffusion (extracellular to periplasm)
   Deoxycytidine [extracellular space] ⇌ Deoxycytidine [periplasm]

13. Deoxyuridine transport via diffusion (extracellular to periplasm)
   Deoxyuridine [extracellular space] ⇌ Deoxyuridine [periplasm]

14. Ferric-dicitrate transport via ton system (extracellular)
   Fe(III)dicitrate [extracellular space] + H+ [periplasm] → Fe(III)dicitrate [periplasm] + H+ [cytosol]

15. Fe-enterobactin transport via ton system (extracellular)
   Fe-enterobactin [extracellular space] + H+ [periplasm] → Fe-enterobactin [periplasm] + H+ [cytosol]

16. Bicarbonate transport via diffusion (extracellular to periplasm)
   Bicarbonate [extracellular space] ⇌ Bicarbonate [periplasm]

17. Indole 3 acetate transport  exterior
   Indole 3 acetate [periplasm] ⇌ Indole 3 acetate [extracellular space]

18. MaltoseMaltotriose transport via diffusion (extracellular to periplasm) irreversible
   Maltose [extracellular space] → Maltose [periplasm]

19. Protoheme transport irreversible out via diffusion (periplasm to extracellular)
   Protoheme [periplasm] → Protoheme [extracellular space]

20. Salmochelin S4 Fe III transport via ton system extracellular
   H+ [periplasm] + Salmochelin-S4-Fe-III [extracellular space] → H+ [cytosol] + Salmochelin-S4-Fe-III [periplasm]

21. Trinitrotoluene transport via diffusion  extracellular to periplasm  irreversible
   2 4 6 Trinitrotoluene [extracellular space] → 2 4 6 Trinitrotoluene [periplasm]

22. Uridine transport via diffusion (extracellular to periplasm)
   Uridine [extracellular space] ⇌ Uridine [periplasm]

Subsystem: Transport, Outer Membrane